Cardiolipin Biosynthesis CL(14:0/17:0/i-18:0/i-21:0) (SMP0274867)

Organism: Mus musculus
Category: Metabolite Pathway / Metabolic

Summary
Cardiolipin (CL) is an important component of the inner mitochondrial membrane where it constitutes about 20% of the total lipid composition. It is essential for the optimal function of numerous enzymes that are involved in mitochondrial energy metabolism (Wikipedia). Cardiolipin biosynthesis occurs mainly in the mitochondria, but there also exists an alternative synthesis route for CDP-diacylglycerol that takes place in the endoplasmic reticulum. This second route may supplement this pathway. All membrane-localized enzymes are coloured dark green in the image. First, dihydroxyacetone phosphate (or glycerone phosphate) from glycolysis is used by the cytosolic enzyme glycerol-3-phosphate dehydrogenase [NAD(+)] to synthesize sn-glycerol 3-phosphate. Second, the mitochondrial outer membrane enzyme glycerol-3-phosphate acyltransferase esterifies an acyl-group to the sn-1 position of sn-glycerol 3-phosphate to form 1-acyl-sn-glycerol 3-phosphate (lysophosphatidic acid or LPA). Third, the enzyme 1-acyl-sn-glycerol-3-phosphate acyltransferase converts LPA into phosphatidic acid (PA or 1,2-diacyl-sn-glycerol 3-phosphate) by esterifying an acyl-group to the sn-2 position of the glycerol backbone. PA is then transferred to the inner mitochondrial membrane to continue cardiolipin synthesis. Fourth, magnesium-dependent phosphatidate cytidylyltransferase catalyzes the conversion of PA into CDP-diacylglycerol. Fifth, CDP-diacylglycerol--glycerol-3-phosphate 3-phosphatidyltransferase synthesizes phosphatidylglycerophosphate (PGP). Sixth, phosphatidylglycerophosphatase and protein-tyrosine phosphatase dephosphorylates PGP to form phosphatidylglycerol (PG). Last, cardiolipin synthase catalyzes the synthesis of cardiolipin by transferring a phosphatidyl group from a second CDP-diacylglycerol to PG. It requires a divalent metal cation cofactor.

References
PMID 3027100, PMID 3755721, PMID 3015943, PMID 1721057, PMID 16682971, PMID 16141072